Phenylalanine, tyrosine and tryptophan biosynthesis in Megasphaera elsdenii
Subsystem of 907.0 (lanl/friendlyNets), a genome-scale metabolic model of Megasphaera elsdenii. It holds 18 reactions and 19 genes.
The model file names no subsystems; reactions are grouped by the subsystem or pathway that their identifiers have in BiGG, VMH, KEGG or MetaCyc, so a group may be only a fragment of its pathway.

1. ATP:shikimate 3-phosphotransferase, EC 2.7.1.71
   Shikimate + ATP => 3-phosphoshikimate + ADP + H+  (cytosol)
   Genes: WP_027894971.1

2. Phosphoenolpyruvate:3-phosphoshikimate 5-O-(1-carboxyvinyl)-transferase, EC 2.5.1.19
   Phosphoenolpyruvate + 3-phosphoshikimate <=> Phosphate + 5-O--1-Carboxyvinyl-3-phosphoshikimate  (cytosol)
   Genes: WP_027894967.1

3. 5-O-(1-Carboxyvinyl)-3-phosphoshikimate phosphate-lyase (chorismate-forming), EC 4.2.3.5
   5-O--1-Carboxyvinyl-3-phosphoshikimate => Phosphate + Chorismate  (cytosol)
   Genes: WP_027894968.1

4. Chorismate pyruvate-lyase (amino-accepting), EC 4.1.3.27
   L-Glutamine + Chorismate => Anthranilate + Pyruvate + L-Glutamate + H+  (cytosol)
   Genes: WP_027894982.1 and WP_027894983.1

5. N-(5-Phospho-D-ribosyl)anthranilate:pyrophosphate phosphoribosyl-transferase, EC 2.4.2.18
   Anthranilate + PRPP => PPi + H+ + N-5-phosphoribosyl-anthranilate  (cytosol)
   Genes: WP_051524938.1 or WP_027894984.1

6. N-(5-Phospho-beta-D-ribosyl)anthranilate ketol-isomerase, EC 5.3.1.24
   N-5-phosphoribosyl-anthranilate <=> 1-(2-carboxyphenylamino)-1-deoxyribulose 5-phosphate  (cytosol)
   Genes: WP_014015221.1

7. 1-(2-Carboxyphenylamino)-1-deoxy-D-ribulose-5-phosphate carboxy-lyase(cyclizing), EC 4.1.1.48
   H+ + 1-(2-carboxyphenylamino)-1-deoxyribulose 5-phosphate => H2O + CO2 + Indoleglycerol phosphate  (cytosol)
   Genes: WP_014015222.1

8. (1S,2R)-1-C-(indol-3-yl)glycerol 3-phosphate D-glyceraldehyde-3-phosphate-lyase, EC 4.1.2.8, 4.2.1.20
   Indoleglycerol phosphate <=> Glyceraldehyde3-phosphate + indol  (cytosol)
   Genes: WP_027894985.1 and WP_014015219.1

9. L-serine hydro-lyase (adding indole; L-tryptophan-forming), EC 4.2.1.122, 4.2.1.20
   L-Serine + indol => L-Tryptophan + H2O  (cytosol)
   Genes: WP_027894985.1 and WP_014015219.1

10. Chorismate pyruvatemutase, EC 5.4.99.5
   Chorismate => Prephenate  (cytosol)
   Genes: WP_014016549.1 or WP_051524952.1

11. Prephenate:NAD+ oxidoreductase(decarboxylating), EC 1.3.1.12
   Prephenate + NAD => p-hydroxyphenylpyruvate + NADH + CO2  (cytosol)
   Genes: WP_022497930.1 or WP_027894967.1

12. Prephenate:NADP+ oxidoreductase(decarboxylating), EC 1.3.1.13
   NADP + Prephenate => NADPH + CO2 + p-hydroxyphenylpyruvate  (cytosol)
   Genes: WP_022497930.1

13. prephenate hydro-lyase (decarboxylating; phenylpyruvate-forming), EC 4.2.1.51, 4.2.1.91
   H+ + Prephenate => Phenylpyruvate + H2O + CO2  (cytosol)
   Genes: WP_014016549.1 or WP_051524952.1

14. chorismate pyruvate-lyase (amino-accepting; anthranilate-forming), EC 4.1.3.27
   NH3 + Chorismate => H2O + Pyruvate + H+ + Anthranilate  (cytosol)
   Genes: WP_027894982.1 and WP_027894983.1

15. Shikimate:NADP+ 3-oxidoreductase, EC 1.1.1.25, 1.1.1.282
   NADP + Shikimate <=> 3-Dehydroshikimate + NADPH + H+  (cytosol)
   Genes: WP_027894970.1

16. Phosphoenolpyruvate:D-erythrose-4-phosphate C-(1-carboxyvinyl)transferase (phosphate hydrolysing, 2-carboxy-2-oxoethyl-forming), EC 2.5.1.54, 4.1.2.15
   H2O + Phosphoenolpyruvate + D-Erythrose4-phosphate => Phosphate + DAHP  (cytosol)
   Genes: WP_014015924.1 and WP_014015252.1

17. 2-Dehydro-3-deoxy-D-arabino-heptonate 7-phosphate phosphate-lyase (cyclyzing), EC 4.2.3.4
   DAHP => 5-Dehydroquinate + Phosphate  (cytosol)
   Genes: WP_027894966.1

18. 3-Dehydroquinate hydro-lyase, EC 4.2.1.10
   5-Dehydroquinate => H2O + 3-Dehydroshikimate  (cytosol)
   Genes: WP_027894973.1